One subsystem of AGORA2 Escherichia coli P0305260 8, a genome-scale metabolic model of Escherichia coli P0305260 8, version 2.01: 13 reactions and 13 genes.

1. adenylsuccinate lyase, EC 4.3.2.2
   N6-(1,2-Dicarboxyethyl)-AMP <=> AMP + Fumarate  (cytosol)
   Genes: ECP03052608_RS15420

2. adenylosuccinate lyase, EC 4.3.2.2
   (S)-2-[5-Amino-1-(5-phospho-D-ribosyl)imidazole-4-carboxamido]succinate <=> 5-Amino-1-(5-Phospho-D-ribosyl)imidazole-4-carboxamide + Fumarate  (cytosol)
   Genes: ECP03052608_RS15420

3. Phosphoribosylaminoimidazolecarboxamide Formyltransferase, EC 2.1.2.3
   10-Formyltetrahydrofolate + 5-Amino-1-(5-Phospho-D-ribosyl)imidazole-4-carboxamide <=> 5-Formamido-1-(5-phospho-D-ribosyl)imidazole-4-carboxamide + 5,6,7,8-Tetrahydrofolate  (cytosol)
   Genes: 1116082.3.4362_12.peg

4. IMP Cyclohydrolase, EC 2.1.2.3, 3.5.4.10
   H2O + IMP <=> 5-Formamido-1-(5-phospho-D-ribosyl)imidazole-4-carboxamide  (cytosol)
   Genes: 1116082.3.4362_12.peg

5. Glutamine Phosphoribosyldiphosphate Amidotransferase, EC 2.4.2.14
   L-glutamine + H2O + 5-Phospho-alpha-D-ribose 1-diphosphate => L-glutamate + Diphosphate + 5-Phospho-beta-D-ribosylamine  (cytosol)
   Genes: 1116082.3.2597.peg

6. phosphoribosylglycinamide synthetase, EC 6.3.4.13
   ATP + Glycine + 5-Phospho-beta-D-ribosylamine => ADP + N1-(5-Phospho-D-ribosyl)glycinamide + H+ + phosphate  (cytosol)
   Genes: 1116082.3.4361.peg

7. phosphoribosylglycinamide formyltransferase, irreversible, EC 2.1.2.2
   10-Formyltetrahydrofolate + N1-(5-Phospho-D-ribosyl)glycinamide => N2-Formyl-N1-(5-phospho-D-ribosyl)glycinamide + H+ + 5,6,7,8-Tetrahydrofolate  (cytosol)
   Genes: 1116082.3.2144_4.peg or 1116082.3.2780_3.peg

8. Phosphoribosylformylglycinamidine Synthase, EC 6.3.5.3
   ATP + N2-Formyl-N1-(5-phospho-D-ribosyl)glycinamide + L-glutamine + H2O => ADP + 2-(Formamido)-N1-(5-phospho-D-ribosyl)acetamidine + L-glutamate + H+ + phosphate  (cytosol)
   Genes: 1116082.3.2846_5_6.peg or 1116082.3.2846_5_6.peg

9. phosphoribosylaminoimidazole synthase, EC 6.3.3.1
   ATP + 2-(Formamido)-N1-(5-phospho-D-ribosyl)acetamidine => ADP + 5-amino-1-(5-phospho-D-ribosyl)imidazole + 2 H+ + phosphate  (cytosol)
   Genes: 1116082.3.2779_8.peg

10. Phosphoribosylaminoimidazole carboxylase, EC 4.1.1.21
   5-amino-1-(5-phospho-D-ribosyl)imidazole + ATP + Bicarbonate => 5-amino-1-(5-phospho-D-ribosyl)imidazole-4-carboxylate + ADP + H+ + phosphate  (cytosol)
   Genes: 1116082.3.1737_9.peg or 1116082.3.1738_22.peg

11. phosphoribosylaminoimidazolesuccinocarboxamide synthase, EC 6.3.2.6
   5-amino-1-(5-phospho-D-ribosyl)imidazole-4-carboxylate + L-aspartate + ATP => (S)-2-[5-Amino-1-(5-phospho-D-ribosyl)imidazole-4-carboxamido]succinate + ADP + H+ + phosphate  (cytosol)
   Genes: 1116082.3.2751_10.peg

12. GAR transformylase-T, EC 2.1.2.-
   ATP + Formate + N1-(5-Phospho-D-ribosyl)glycinamide => ADP + N2-Formyl-N1-(5-phospho-D-ribosyl)glycinamide + H+ + phosphate  (cytosol)
   Genes: ECP03052608_RS12220

13. Insosine Kinase, EC 2.7.1.73
   ATP + Inosine => ADP + H+ + IMP  (cytosol)
   Genes: ECP03052608_RS19035

Genes: ECP03052608_RS15420, 1116082.3.4362_12.peg, 1116082.3.1737_9.peg, 1116082.3.1738_22.peg, 1116082.3.2144_4.peg, 1116082.3.2780_3.peg, ECP03052608_RS12220, 1116082.3.2597.peg, ECP03052608_RS19035, 1116082.3.4361.peg, 1116082.3.2779_8.peg, 1116082.3.2751_10.peg, 1116082.3.2846_5_6.peg

Subsystem: Purine synthesis